# Degradation of aromatic compounds - Buttiauxella agrestis
KEGG pathway bage01220
Organism: Buttiauxella agrestis (Prokaryotes > Bacteria > Enterobacteria > Buttiauxella)
Derived from the reference map by orthology, which does not show that the pathway is active here.
Only part of this genome's gene assignments is listed here.
Class: Pathway map

Microorganisms are known to be capable of degrading diverse chemical substances including man-made chemicals in the environment that are mostly aromatic compounds. This diagram illustrates combination patterns of reaction modules for biodegradation of aromatic compounds, consisting of three main types of ring dihydroxylation modules, followed by meta- or ortho-cleavage modules, together with an optional preprocessing module for converting methyl group to carboxyl group on the aromatic ring.

## Reactions
* 2-Hydroxymuconate <=> gamma-Oxalocrotonate (R03966, EC 5.3.2.6). Catalysed by 4-oxalocrotonate tautomerase: BADSM9389_23060.
* Acetaldehyde => Acetyl-CoA. Acetaldehyde + CoA + NAD+ <=> Acetyl-CoA + NADH + H+ (R00228, EC 1.2.1.10). Catalysed by acetaldehyde dehydrogenase / alcohol dehydrogenase: BADSM9389_23240.
* 2-Hydroxy-5-methyl-cis,cis-muconate <=> 2-Oxo-5-methyl-cis-muconate (R05389, EC 5.3.2.6). Catalysed by 4-oxalocrotonate tautomerase: BADSM9389_23060.
* 2-Oxo-2,3-dihydrofuran-5-acetate => 3-Oxoadipate. 2-Oxo-2,3-dihydrofuran-5-acetate + H2O <=> 3-Oxoadipate (R02991, EC 3.1.1.24). Catalysed by 3-oxoadipate enol-lactonase: BADSM9389_22510.
* 3,4-Dihydroxybenzoate => 3-Carboxy-cis,cis-muconate. 3,4-Dihydroxybenzoate + Oxygen <=> 3-Carboxy-cis,cis-muconate (R01631, EC 1.13.11.3). Catalysed by protocatechuate 3,4-dioxygenase, alpha subunit: BADSM9389_22480; protocatechuate 3,4-dioxygenase, beta subunit: pcaH (BADSM9389_22470).
* 3-Carboxy-cis,cis-muconate => 2-Carboxy-2,5-dihydro-5-oxofuran-2-acetate. 2-Carboxy-2,5-dihydro-5-oxofuran-2-acetate <=> 3-Carboxy-cis,cis-muconate (R03307, EC 5.5.1.2). Catalysed by 3-carboxy-cis,cis-muconate cycloisomerase: BADSM9389_22520.
* 2-Carboxy-2,5-dihydro-5-oxofuran-2-acetate => 2-Oxo-2,3-dihydrofuran-5-acetate. 2-Carboxy-2,5-dihydro-5-oxofuran-2-acetate <=> 2-Oxo-2,3-dihydrofuran-5-acetate + CO2 (R03470, EC 4.1.1.44). Catalysed by 4-carboxymuconolactone decarboxylase: BADSM9389_20360, pcaC (BADSM9389_22500).
* 4-Hydroxybenzoate => 3,4-Dihydroxybenzoate. 4-Hydroxybenzoate + Oxygen + NADPH + H+ <=> 3,4-Dihydroxybenzoate + NADP+ + H2O (R01298, EC 1.14.13.2). Catalysed by p-hydroxybenzoate 3-monooxygenase: BADSM9389_05750.
* Phenol => 4-Hydroxybenzoate. 4-Hydroxybenzoate <=> Phenol + CO2 (R01238, EC 4.1.1.61). Catalysed by flavin prenyltransferase: BADSM9389_12350.
* 1-Hydroxymethylnaphthalene => 1-Naphthaldehyde. 1-Hydroxymethylnaphthalene + NAD+ <=> 1-Naphthaldehyde + NADH + H+ (R06917, EC 1.1.1.1). Catalysed by S-(hydroxymethyl)glutathione dehydrogenase / alcohol dehydrogenase: BADSM9389_20910; acetaldehyde dehydrogenase / alcohol dehydrogenase: BADSM9389_23240; alcohol dehydrogenase, propanol-preferring: BADSM9389_09090.
* (2-Naphthyl)methanol => 2-Naphthaldehyde. (2-Naphthyl)methanol + NAD+ <=> 2-Naphthaldehyde + NADH + H+ (R06927, EC 1.1.1.1). Catalysed by S-(hydroxymethyl)glutathione dehydrogenase / alcohol dehydrogenase: BADSM9389_20910; acetaldehyde dehydrogenase / alcohol dehydrogenase: BADSM9389_23240; alcohol dehydrogenase, propanol-preferring: BADSM9389_09090.
